Glycine, serine, alanine, and threonine metabolism in Escherichia coli Xuzhou21
Subsystem of AGORA2 Escherichia coli Xuzhou21, a genome-scale metabolic model of Escherichia coli Xuzhou21, version 2.01. It holds 20 reactions and 23 genes.

reaction | equation | compartment | EC | gene rule | PMID
aspartate kinase, irreversible | L-aspartate + ATP → 4-Phospho-L-aspartate + ADP | cytosol | - | 741093.3.1.peg or 741093.3.4943.peg or 741093.3.5027.peg | -
aspartate-semialdehyde dehydrogenase | L-Aspartate 4-semialdehyde + Nicotinamide adenine dinucleotide phosphate + hydrogenphosphate ⇌ 4-Phospho-L-aspartate + proton + Nicotinamide adenine dinucleotide phosphate - reduced | cytosol | 1.2.1.11 | 741093.3.4324_2.peg | -
choline dehydrogenase | Choline + Nicotinamide adenine dinucleotide → betaine aldehyde + proton + Nicotinamide adenine dinucleotide - reduced | cytosol | 1.1.1.-, 1.1.1.1 | CDCO157_RS01850 | -
betaine-aldehyde dehydrogenase | betaine aldehyde + Water + Nicotinamide adenine dinucleotide → glycine betaine + 2 proton + Nicotinamide adenine dinucleotide - reduced | cytosol | 1.2.1.8 | CDCO157_RS01855 | -
betaine-aldehyde dehydrogenase | betaine aldehyde + Water + Nicotinamide adenine dinucleotide phosphate → glycine betaine + 2 proton + Nicotinamide adenine dinucleotide phosphate - reduced | cytosol | 1.2.1.8 | CDCO157_RS01855 | -
homoserine dehydrogenase (NADH) | L-homoserine + Nicotinamide adenine dinucleotide ⇌ L-Aspartate 4-semialdehyde + proton + Nicotinamide adenine dinucleotide - reduced | cytosol | 1.1.1.3 | 741093.3.1_1.peg or 741093.3.4943_1.peg | -
homoserine dehydrogenase (NADPH) | L-homoserine + Nicotinamide adenine dinucleotide phosphate ⇌ L-Aspartate 4-semialdehyde + proton + Nicotinamide adenine dinucleotide phosphate - reduced | cytosol | 1.1.1.3 | 741093.3.1.peg or 741093.3.4943.peg | -
homoserine kinase | ATP + L-homoserine → ADP + proton + O-phosphonato-L-homoserine(2-) | cytosol | 2.7.1.39 | 741093.3.2_6.peg | -
Threonine Synthase | Water + O-phosphonato-L-homoserine(2-) → hydrogenphosphate + L-threonine | cytosol | 4.2.3.1 | 741093.3.3.peg | -
Threonine aldolase | L-threonine → Acetaldehyde + Glycine | cytosol | - | 741093.3.980.peg | -
glycine-cleavage complex | Glycine + proton + Lipoylprotein → S-Aminomethyldihydrolipoylprotein + Carbon dioxide | cytosol | 1.4.4.2 | CDCO157_RS19150 | -
glycine cleavage complex | S-Aminomethyldihydrolipoylprotein + 5,6,7,8-Tetrahydrofolate → Dihydrolipolprotein + 5,10-Methylenetetrahydrofolate + Ammonium | cytosol | 2.1.2.10 | CDCO157_RS19155 and CDCO157_RS19160 | -
glycine-cleavage complex | Dihydrolipolprotein + Nicotinamide adenine dinucleotide → proton + Lipoylprotein + Nicotinamide adenine dinucleotide - reduced | cytosol | 1.8.1.4 | CDCO157_RS00610 or (CDCO157_RS19150 and CDCO157_RS19155) or unknown genes and CDCO157_RS19155) | -
Glycine Hydroxymethyltransferase, Reversible | L-serine + 5,6,7,8-Tetrahydrofolate ⇌ Glycine + Water + 5,10-Methylenetetrahydrofolate | cytosol | 2.1.2.1 | 741093.3.3414.peg | -
glycine C-acetyltransferase | Acetyl-CoA + Glycine ⇌ L-2-amino-3-oxobutanoic acid + Coenzyme A | cytosol | 2.3.1.29 | 741093.3.4562_4.peg | -
L-threonine dehydrogenase | Nicotinamide adenine dinucleotide + L-threonine → L-2-amino-3-oxobutanoic acid + proton + Nicotinamide adenine dinucleotide - reduced | cytosol | 1.1.1.103 | 741093.3.4561.peg | -
L-Threonine Deaminase | L-threonine → 2-Oxobutanoate + Ammonium | cytosol | 4.3.1.19 | 741093.3.4024_2.peg or 741093.3.4764_3.peg | -
Phosphoserine Transaminase | 3-phosphonatooxypyruvate(3-) + L-glutamate → 2-Oxoglutarate + O-Phospho-L-serine | cytosol | 2.6.1.52 | 741093.3.1017_2.peg | -
Phosphoserine Phosphatase (L-Serine) | Water + O-Phospho-L-serine → hydrogenphosphate + L-serine | cytosol | 3.1.3.3 | 741093.3.5391_4.peg | -
d_Serine deaminase | D-serine → Ammonium + Pyruvate | cytosol | 4.3.1.18 | CDCO157_RS16315 | -